One subsystem of . (ModelSEED/MicrobiomeNotebooks), a genome-scale metabolic model of Clostridiales bacterium: 10 reactions and 9 genes.
The model file names no subsystems; reactions are grouped by the subsystem or pathway that their identifiers have in BiGG, VMH, KEGG or MetaCyc, so a group may be only a fragment of its pathway.

1. 5-methyltetrahydrofolate:NADP+ oxidoreductase, EC 1.5.1.20
   NADP + 5-Methyltetrahydrofolate ⇌ NADPH + H+ + 5-10-Methylenetetrahydrofolate  (cytosol)
   Genes: HJBCNJ_21830

2. 5,10-methylenetetrahydrofolate:NADP+ oxidoreductase, EC 1.5.1.5
   NADP + 5-10-Methylenetetrahydrofolate ⇌ NADPH + 5-10-Methenyltetrahydrofolate  (cytosol)
   Genes: HJBCNJ_13020

3. 5,10-Methenyltetrahydrofolate 5-hydrolase(decyclizing), EC 3.5.4.9
   H2O + 5-10-Methenyltetrahydrofolate ⇌ H+ + 10-Formyltetrahydrofolate  (cytosol)
   Genes: HJBCNJ_13020

4. 5-Formiminotetrahydrofolate ammonia-lyase (cyclizing), EC 4.3.1.4
   NH3 + 5-10-Methenyltetrahydrofolate → 2 H+ + 5-Formiminotetrahydrofolate  (cytosol)
   Genes: HJBCNJ_13025

5. rxn03005, EC 2.1.2.2
   2 H+ + Tetrahydrofolate + N-Formyl-GAR ⇌ H2O + 5-10-Methenyltetrahydrofolate + GAR  (cytosol)
   Genes: HJBCNJ_08430 or HJBCNJ_11240

6. S-Aminomethyldihydrolipoylprotein:(6S)-tetrahydrofolate aminomethyltransferase (ammonia-forming), EC 2.1.2.10
   H2O + 5-10-Methenyltetrahydrofolate ⇌ H+ + 5-Formyltetrahydrofolate  (cytosol)
   Genes: HJBCNJ_22040

7. 5-methyltetrahydrofolate:NAD+ oxidoreductase, EC 1.5.1.20
   NAD + 5-Methyltetrahydrofolate ⇌ NADH + H+ + 5-10-Methylenetetrahydrofolate  (cytosol)
   Genes: HJBCNJ_21830

8. Formate:tetrahydrofolate ligase (ADP-forming), EC 6.3.4.3
   ATP + Formate + Tetrahydrofolate → ADP + Phosphate + 10-Formyltetrahydrofolate  (cytosol)
   Genes: HJBCNJ_13030

9. 5,6,7,8-Tetrahydrofolate:NADP+ oxidoreductase, EC 1.5.1.3
   NADP + Tetrahydrofolate ⇌ NADPH + H+ + Dihydrofolate  (cytosol)
   Genes: HJBCNJ_03485 or HJBCNJ_19725

10. Dihydrofolate:NADP+ oxidoreductase, EC 1.5.1.3
   NADP + Dihydrofolate ⇌ NADPH + H+ + Folate  (cytosol)
   Genes: HJBCNJ_03485 or HJBCNJ_19725

Subsystem: One carbon pool by folate